Cell Wall/Membrane/Envelope Metabolism in an organism or community that the file does not name
Subsystem of SRR9220012.asm1 (Gibbons-Lab/2021_microbiome_course_data), a genome-scale metabolic model of an organism or community that the file does not name. It holds 3 reactions and 3 genes.
The model file names no subsystems; reactions are grouped by the subsystem or pathway that their identifiers have in BiGG, VMH, KEGG or MetaCyc, so a group may be only a fragment of its pathway.

- H2O + 1D-myo-Inositol 1-phosphate => Myo-Inositol + Phosphate in the cytosol. Myo-inositol 1-phosphatase, encoded by k141_45_45.
- N-Acetyl-D-glucosamine 1-phosphate + UTP + H+ => Diphosphate + UDP-N-acetyl-D-glucosamine in the cytosol. UDP-N-acetylglucosamine diphosphorylase, encoded by k141_10_66.
- Phosphoenolpyruvate + UDP-N-acetyl-D-glucosamine => Phosphate + UDP-N-acetyl-3-O-(1-carboxyvinyl)-D-glucosamine in the cytosol. UDP-N-acetylglucosamine 1-carboxyvinyltransferase, encoded by k141_54_79.